Starch and sucrose metabolism in an organism or community that the file does not name
Subsystem of SRR9222173.asm1 (Gibbons-Lab/2021_microbiome_course_data), a genome-scale metabolic model of an organism or community that the file does not name. It holds 10 reactions and 6 genes.
The model file names no subsystems; reactions are grouped by the subsystem or pathway that their identifiers have in BiGG, VMH, KEGG or MetaCyc, so a group may be only a fragment of its pathway.

- Cellobiose + H2O <=> 2 D-Glucose in the cytosol. Beta-glucosidase (EC 3.2.1.21, 3.2.1.74), encoded by k141_72_70 or k141_77_6. KEGG R00306, R06104; MetaNetX MNXR96241.
- ATP + Cellobiose + H2O => ADP + D-Glucose 6-phosphate + D-Glucose + H+ in the cytosol. Beta-glucoside kinase, encoded by k141_39_10. MetaNetX MNXR96243.
- 4 ADPglucose => 4 ADP + Glycogen 4 units linear glucan + 4 H+ in the cytosol. Glycogen synthase  ADPGlc   4 units, no gene assigned.
- Glycogen 4 units linear glucan => Branching glycogen 4 units in the cytosol. 1 4 alpha glucan branching enzyme  glyg4n   bglyg4n, no gene assigned.
- Branching glycogen 4 units => Glycogen 4 units linear glucan in the cytosol. Glycogen debranching enzyme  bglyg4n   glyg4n, encoded by k141_83_32.
- Branching glycogen 4 units + H2O => Maltotetraose in the cytosol. Isoamylase, encoded by k141_83_32.
- ATP + Maltose <=> ADP + H+ + Alpha-maltose 1-phosphate in the cytosol. RXN-12960, encoded by k141_82_177.
- 2 Alpha-maltose 1-phosphate => Glycogen 4 units linear glucan + 2 Phosphate in the cytosol. Maltosyltransferase  4 units specific, no gene assigned.
- H2O + Maltose => 2 D-Glucose in the cytosol. Alpha glucosidase (EC 3.2.1.20), encoded by k141_82_177. KEGG R00028; MetaNetX MNXR101350.
- Beta D Glucose 1 phosphate => D-Glucose 6-phosphate in the cytosol. PGMT_2, encoded by k141_32_114.